Path2Models BMID000000142662: Nitrogen metabolism
Organism: Corynebacterium pseudotuberculosis (strain I19)
18 reactions and 11 genes.
The model assigns no subsystems; reactions are grouped by the KEGG pathway of their KEGG reaction, so a group may be only a fragment of its pathway. Arrows are two-way because the pipeline did not curate directions.

1. L-Glutamate:ammonia ligase (ADP-forming), EC 6.3.1.2
   H(+) + L-glutamine zwitterion + ADP + phosphate ⇌ NH4(+) + ATP + L-glutamate  (intracellular)
   Genes: CpI19_1450 or CpI19_1489

2. L-Glutamate:NADP+ oxidoreductase (deaminating), EC 1.4.1.13, 1.4.1.2, 1.4.1.3, 1.4.1.4
   H2O + NADP(+) + L-glutamate ⇌ H(+) + NH4(+) + 2-oxoglutarate + NADPH  (intracellular)
   Genes: CpI19_1344

3. L-glutamate:NAD+ oxidoreductase (deaminating), EC 1.4.1.2, 1.4.1.3, 1.4.1.4
   H2O + NAD(+) + L-glutamate ⇌ H(+) + NADH(2-) + NH4(+) + 2-oxoglutarate  (intracellular)
   Genes: CpI19_1344

4. L-glutamate:NAD+ oxidoreductase (transaminating), EC 1.4.1.14
   H(+) + NADH(2-) + 2-oxoglutarate + L-glutamine zwitterion ⇌ NAD(+) + 2 L-glutamate  (intracellular)
   Genes: CpI19_1344 or CpI19_1432

5. L-Glutamate:NADP+ oxidoreductase (transaminating), EC 1.4.1.13
   H(+) + 2-oxoglutarate + L-glutamine zwitterion + NADPH ⇌ NADP(+) + 2 L-glutamate  (intracellular)
   Genes: CpI19_1344 or CpI19_1432

6. nitrous-oxide:NADP+ oxidoreductase, EC 1.7.1.14, 1.7.2.5
   H2O + NADP(+) + dinitrogen oxide ⇌ H(+) + 2 nitric oxide + NADPH  (intracellular)
   Genes: CpI19_0128

7. nitric-oxide:ferricytochrome-c oxidoreductase, EC 1.7.2.1
   H2O + nitric oxide + ferricytochrome c ⇌ H(+) + nitrite + ferrocytochrome c  (intracellular)
   Genes: CpI19_0562

8. ammonia:ferricytochrome-c oxidoreductase, EC 1.7.2.2
   6 H(+) + nitrite + 6 ferrocytochrome c ⇌ NH4(+) + 2 H2O + 6 ferricytochrome c  (intracellular)
   Genes: CpI19_1858 or CpI19_1859

9. nitrous-oxide:ferricytochrome-c oxidoreductase, EC 1.7.2.5
   H2O + 2 ferricytochrome c + dinitrogen oxide ⇌ 2 H(+) + 2 nitric oxide + 2 ferrocytochrome c  (intracellular)
   Genes: CpI19_0128

10. nitric-oxide:oxidized azurin oxidoreductase, EC 1.7.2.1
   H2O + nitric oxide + an oxidized azurin ⇌ H(+) + nitrite + a reduced azurin  (intracellular)
   Genes: CpI19_0562

11. ethylnitronate:oxygen 2-oxidoreductase (nitrite-forming), EC 1.13.12.16
   H(+) + nitrite + H2O + flavin mononucleotide + acetaldehyde ⇌ FMNH2 + nitroethane + dioxygen  (intracellular)
   Genes: CpI19_0698

12. NIRBD-RXN.c, EC 1.6.6.-, 1.7.1.4
   5 H(+) + 3 NADH(2-) + nitrite ⇌ NH4(+) + 2 H2O + 3 NAD(+)  (intracellular)
   Genes: CpI19_1858 or CpI19_1859

13. nitrous-oxide:NAD+ oxidoreductase, EC 1.7.1.14, 1.7.2.5, 1.7.99.7
   H2O + dinitrogen oxide + NAD(+) ⇌ H(+) + NADH(2-) + 2 nitric oxide  (intracellular)
   Genes: CpI19_0128

14. R09808, EC 1.7.1.14
   dinitrogen oxide + dinitrogen ⇌ hydrogen azide + nitric oxide  (intracellular)
   Genes: CpI19_0128

15. R09809, EC 1.7.1.14
   H2O + dinitrogen oxide ⇌ NH4(+) + nitric oxide  (intracellular)
   Genes: CpI19_0128

16. Nitrite reductase (NAD(P)H), EC 1.7.1.4
   5 H(+) + nitrite + 3 NADPH ⇌ NH4(+) + 2 H2O + 3 NADP(+)  (intracellular)
   Genes: CpI19_1858 or CpI19_1859

17. Ammonia:ferredoxin oxidoreductase, EC 1.7.7.1
   7 H(+) + nitrite + 6 reduced ferredoxin ⇌ NH4(+) + 6 oxidized ferredoxin + 2 H2O  (intracellular)
   Genes: CpI19_1858 or CpI19_1859

18. carbonate hydro-lyase (carbon-dioxide-forming), EC 1.6.5.4, 4.2.1.1
   H(+) + bicarbonate ⇌ CO(2) + H2O  (intracellular)
   Genes: CpI19_0584 or CpI19_1777